Glycine, serine, alanine, and threonine metabolism in Oxalobacter formigenes HC 1
Subsystem of EMBL GEMs Oxalobacter formigenes HC 1, a genome-scale metabolic model of Oxalobacter formigenes HC 1. It holds 3 reactions and 2 genes.
The model file names no subsystems; reactions are grouped by the subsystem or pathway that their identifiers have in BiGG, VMH, KEGG or MetaCyc, so a group may be only a fragment of its pathway.

1. HSDx, EC 1.1.1.3
   L-Homoserine + NAD+ ⇌ L-Aspartate 4-semialdehyde + H+ + NADH  (cytosol)
   Genes: BRW83_RS05225

2. L-allo-Threonine Aldolase, EC 4.1.2.5
   L-Allo-threonine → Acetaldehyde + Glycine  (cytosol)
   Genes: glyA

3. Threonine aldolase, EC 4.1.2.5
   L-Threonine → Acetaldehyde + Glycine  (cytosol)
   Genes: glyA